One subsystem of AGORA2 Escherichia coli DEC15A, a genome-scale metabolic model of Escherichia coli DEC15A, version 2.01: 7 reactions and 7 genes.

reaction | equation | compartment | EC | gene rule | PMID
carbamate hydro-lyase | Cyanate + H2O -> Carbamate | cytosol | 4.2.1.104 | WP_000616241.1 or BC78_RS22145 | -
carbamate hydro-lyase | Carbamate + 2 H+ <-> CO2 + Ammonium | cytosol | 4.2.1.104 | BC78_RS22145 or WP_000616241.1 | -
Cyanate C-N-lyase | Cyanate + H+ + Bicarbonate <-> Carbamate + CO2 | cytosol | - | WP_000616241.1 or BC78_RS22145 | -
NADH:hydroxylamine oxidoreductase | H2O + NAD+ + Ammonium <-> 2 H+ + Hydroxylamine + NADH | cytosol | - | BC78_RS19450 or WP_000458817.1 | -
nitric oxide dioxygenase | NADH + 2 Nitric oxide + 2 O2 -> H+ + NAD+ + 2 Nitrate | cytosol | 1.14.12.17 | 868206.3.3206_88.peg | -
nitric oxide dioxygenase | NADPH + 2 Nitric oxide + 2 O2 -> H+ + NADP+ + 2 Nitrate | cytosol | 1.14.12.17 | 868206.3.3206_88.peg | -
Ureidoglycolate hydrolase | H2O + 2 H+ + (-)-Ureidoglycolate -> CO2 + glyoxylate + 2 Ammonium | cytosol | 3.5.3.19 | BC78_RS21360 or WP_000776395.1 | -

Subsystem: Nitrogen metabolism